One subsystem of 1095770.3 (emmamglass/ProbioticsAndWomensHealth), a genome-scale metabolic model of Peptoniphilus timonensis JC401: 3 reactions and 4 genes.
The model file names no subsystems; reactions are grouped by the subsystem or pathway that their identifiers have in BiGG, VMH, KEGG or MetaCyc, so a group may be only a fragment of its pathway.
The model names genes by KEGG entries, such as phar:NCTC13077_00908. These are probably homologs, not this organism's own genes.

- D-fructose-1-phosphate + ATP ⇌ D-fructose-1,6-bisphosphate + ADP + H+ in the cytosol. Fructose-1-Phosphate Kinase (EC 2.7.1.56), encoded by phar:NCTC13077_00908.
- D-Allose 6-phosphate ⇌ Allulose 6-phosphate in the cytosol. D-Allose-6-Phosphate Aldose-Ketose-Isomerase (EC 5.3.1.-), encoded by phar:NCTC13077_00441 or pcay:FRD00_24375.
- D-fructose-1-phosphate ⇌ Glycerone-phosphate + D-Glyceraldehyde in the cytosol. D-Fructose 1-phosphate D-glyceraldehyde-3-phosphate-lyase (EC 4.1.2.13), encoded by phar:NCTC13077_01373.

Subsystem: Fructose and mannose metabolism